Citric Acid Cycle in an organism or community that the file does not name
Subsystem of iCHO3K_cho_generic_unblocked (LewisLabUCSD/iCHO3K), a genome-scale metabolic model of an organism or community that the file does not name. It holds 14 reactions and 23 genes.
The model file names no subsystems; reactions are grouped by the subsystem or pathway that their identifiers have in BiGG, VMH, KEGG or MetaCyc, so a group may be only a fragment of its pathway.

reaction | equation | compartment | EC | gene rule | PMID
ACONTa: Aconitase (half-reaction A, Citrate hydro-lyase) | citrate <=> cis-aconitate + h2o | cytosol | 4.2.1.3 | 100766024 | -
ACONTb: Aconitase (half-reaction B, Isocitrate hydro-lyase) | isocitrate <=> cis-aconitate + h2o | cytosol | 4.2.1.3 | 100766024 | -
ACITL: ATP-Citrate lyase | atp c10h12n5o13p3 + citrate + coenzyme a => acetyl-coa + adp c10h12n5o10p2 + oxaloacetate + phosphate | cytosol | 2.3.3.8, 4.1.3.6 | 100773325 | -
MDH: malate dehydrogenase | (s)-malate(2-) + nicotinamide adenine dinucleotide <=> proton + nicotinamide adenine dinucleotide - reduced + oxaloacetate | cytosol | 1.1.1.299, 1.1.1.37 | 100756246 or 100764352 | -
AKGDm: 2-oxoglutarate dehydrogenase | 2-oxoglutarate + coenzyme a + nicotinamide adenine dinucleotide => co2 + nicotinamide adenine dinucleotide - reduced + succinyl-coa | mitochondrion | 1.2.1.52, 1.2.4.2, 1.8.1.4 | (100689437 or 113833384) and 100758466 and (100764862 or 100769436) | -
SUCOAS1m: Succinate--CoA ligase (GDP-forming) | coenzyme a + gtp c10h12n5o14p3 + succinate <=> gdp c10h12n5o11p2 + phosphate + succinyl-coa | mitochondrion | 6.2.1.4 | 100751457 and 100752265 | -
SUCOASm: Succinate--CoA ligase (ADP-forming) | atp c10h12n5o13p3 + coenzyme a + succinate <=> adp c10h12n5o10p2 + phosphate + succinyl-coa | mitochondrion | 6.2.1.5 | 100751457 and 100761589 | -
CITL: Citrate Lyase | citrate => acetate + oxaloacetate | cytosol | 4.1.3.6 | - | -
FUM: fumarase | fumarate + h2o <=> (s)-malate(2-) | cytosol | 4.2.1.2 | 100773218 | -
ICDHyp: Isocitrate dehydrogenase (NADP+) | isocitrate + nicotinamide adenine dinucleotide phosphate => 2-oxoglutarate + co2 + nicotinamide adenine dinucleotide phosphate - reduced | peroxisome | 1.1.1.42 | 100758958 or 100761102 | -
SUCD1m: succinate dehydrogenase | flavin adenine dinucleotide oxidized + succinate <=> flavin adenine dinucleotide reduced + fumarate | mitochondrion | 1.3.5.1 | 100750732 and 100774657 and 100689402 and 100771246 and 100772110 and 103161641 | -
FUMm: fumarase, mitochondrial | fumarate + h2o <=> (s)-malate(2-) | mitochondrion | 4.2.1.2 | 100773218 | -
MDHm: malate dehydrogenase, mitochondrial | (s)-malate(2-) + nicotinamide adenine dinucleotide <=> proton + nicotinamide adenine dinucleotide - reduced + oxaloacetate | mitochondrion | 1.1.1.299, 1.1.1.37 | 100763194 | -
CSm: citrate synthase | acetyl-coa + h2o + oxaloacetate => citrate + coenzyme a + proton | mitochondrion | 2.3.3.1, 2.3.3.16, 2.3.3.3 | 100750580 | -

Genes: 100766024, 100773325, 100689437, 113833384, 100758466, 100764862, 100769436, 100750580, 100773218, 100758958, 100761102, 100756246, 100764352, 100763194, 100750732, 100774657, 100689402, 100771246, 100772110, 103161641, 100751457, 100752265, 100761589